One subsystem of Mycoplasma_pneumoniae_M129_SEED_model (yw595/SEED), a genome-scale metabolic model of Mycoplasmoides pneumoniae M129: 21 reactions and 23 genes.
The model file names no subsystems; reactions are grouped by the subsystem or pathway that their identifiers have in BiGG, VMH, KEGG or MetaCyc, so a group may be only a fragment of its pathway.

1. L-Methionine:tRNAMet ligase (AMP-forming), EC 6.1.1.10
   ATP + L-Methionine + H+ + tRNA(Met) → PPi + AMP + L-Methionyl-tRNA  (cytosol)
   Genes: peg.23

2. L-Isoleucine:tRNA(Ile) ligase (AMP-forming), EC 6.1.1.5
   ATP + H+ + L-Isoleucine + tRNA(Ile) → PPi + AMP + L-Isoleucyl-tRNA(Ile)  (cytosol)
   Genes: peg.520

3. L-Valine:tRNAVal ligase (AMP-forming), EC 6.1.1.9
   ATP + H+ + L-Valine + tRNA(Val) → PPi + AMP + L-Valyl-tRNA(Val)  (cytosol)
   Genes: peg.480

4. L-Leucine:tRNA(Leu) ligase (AMP-forming), EC 6.1.1.4
   ATP + H+ + L-Leucine + tRNA(Leu) → PPi + AMP + L-Leucyl-tRNA  (cytosol)
   Genes: peg.384

5. L-Cysteine:tRNA(Cys) ligase (AMP-forming), EC 6.1.1.16
   ATP + H+ + L-Cysteine + tRNA(Cys) → PPi + AMP + L-Cysteinyl-tRNA(Cys)  (cytosol)
   Genes: peg.356

6. L-Arginine:tRNA(Arg) ligase (AMP-forming), EC 6.1.1.19
   ATP + L-Arginine + H+ + tRNA(Arg) → PPi + AMP + L-Arginyl-tRNA  (cytosol)
   Genes: peg.557

7. L-Tyrosine:tRNA(Tyr) ligase (AMP-forming), EC 6.1.1.1
   ATP + H+ + L-Tyrosine + tRNA(Tyr) → PPi + AMP + L-Tyrosyl-tRNA(Tyr)  (cytosol)
   Genes: peg.670

8. L-Tryptophan -tRNA(Trp) ligase (AMP-forming), EC 6.1.1.2
   ATP + L-Tryptophan + H+ + tRNA(Trp) → PPi + AMP + L-Tryptophanyl-tRNA(Trp)  (cytosol)
   Genes: peg.265

9. L-Serine:tRNA(Ser) ligase (AMP-forming), EC 6.1.1.11
   ATP + L-Serine + tRNA(Ser) → PPi + AMP + L-Seryl-tRNA(Ser)  (cytosol)
   Genes: peg.5

10. L-Threonine:tRNA(Thr) ligase (AMP-forming), EC 6.1.1.3
   ATP + L-Threonine + tRNA(Thr) → PPi + AMP + L-Threonyl-tRNA(Thr)  (cytosol)
   Genes: peg.554

11. L-Proline:tRNA(Pro) ligase (AMP-forming), EC 6.1.1.15
   ATP + H+ + L-Proline + tRNA(Pro) → PPi + AMP + L-Prolyl-tRNA(Pro)  (cytosol)
   Genes: peg.402

12. L-Aspartate:tRNA(Asp) ligase (AMP-forming), EC 6.1.1.12
   ATP + L-Aspartate + H+ + tRNA(Asp) → PPi + AMP + L-Aspartyl-tRNA(Asp)  (cytosol)
   Genes: peg.46

13. L-Asparagine:tRNA(Asn) ligase (AMP-forming), EC 6.1.1.22
   ATP + H+ + L-Asparagine + tRNA(Asn) → PPi + AMP + Asn-tRNA(Asn)  (cytosol)
   Genes: peg.252

14. L-Lysine:tRNALys ligase (AMP-forming), EC 6.1.1.6
   ATP + L-Lysine + tRNA(Lys) → PPi + AMP + L-Lysyl-tRNA  (cytosol)
   Genes: peg.277

15. L-Histidine:tRNA(His) ligase (AMP-forming), EC 6.1.1.21
   ATP + H+ + L-Histidine + tRNA(His) → PPi + AMP + L-Histidyl-tRNA(His)  (cytosol)
   Genes: peg.45

16. L-Phenylalanine:tRNA(Ala) ligase (AMP-forming), EC 6.1.1.20
   ATP + L-Phenylalanine + H+ + tRNA(Phe) → PPi + AMP + L-Phenylalanyl-tRNA(Phe)  (cytosol)
   Genes: (peg.105) or (peg.106)

17. L-Alanine:tRNA(Ala) ligase (AMP-forming), EC 6.1.1.7
   ATP + L-Alanine + H+ + tRNA(Ala) → PPi + AMP + L-Alanyl-tRNA  (cytosol)
   Genes: peg.419

18. Glycine:tRNA(Gly) ligase (AMP-forming), EC 6.1.1.14
   ATP + Glycine + H+ + tRNA(Gly) → PPi + AMP + Glycyl-tRNA(Gly)  (cytosol)
   Genes: peg.354

19. glutamyl-tRNA(Gln) amidotransferase, EC 6.3.5.7
   H2O + ATP + L-Glutamine + Glu-tRNA(Gln) ⇌ ADP + Phosphate + L-Glutamate + H+ + Gln-tRNA(Gln)  (cytosol)
   Genes: (peg.236) or (peg.237) or (peg.238)

20. glutamyl-tRNA(Gln) amidotransferase, EC 6.3.5.7
   H2O + ATP + L-Glutamine + Glu-tRNA(Gln) ⇌ ADP + Phosphate + L-Glutamate + H+ + Gln-tRNA(Gln)  (cytosol)
   Genes: (peg.236) or (peg.237) or (peg.238)

21. L-Glutamate:tRNA(Gln) ligase (AMP-forming), EC 6.1.1.24
   ATP + L-Glutamate + tRNA(Gln) ⇌ PPi + AMP + Glu-tRNA(Gln)  (cytosol)
   Genes: peg.679

Genes: peg.236, peg.237, peg.238, peg.23, peg.520, peg.480, peg.384, peg.356, peg.679, peg.557, peg.670, peg.265, peg.5, peg.554, peg.402, peg.46, peg.252, peg.277, peg.45, peg.105, peg.106, peg.419, peg.354

Subsystem: Aminoacyl-tRNA biosynthesis